Cardiolipin Biosynthesis CL(i-13:0/i-12:0/18:2(9Z,11Z)/i-14:0) (SMP0056893, PW057814)

Organism: Homo sapiens
Category: Disease

Summary
Cardiolipin (CL) is an important component of the inner mitochondrial membrane where it constitutes about 20% of the total lipid composition. It is essential for the optimal function of numerous enzymes that are involved in mitochondrial energy metabolism. (Wikipedia) Cardiolipin biosynthesis occurs mainly in the mitochondria, but there also exists an alternative synthesis route for CDP-diacylglycerol that takes place in the endoplasmic reticulum. This second route may supplement this pathway. All membrane-localized enzymes are coloured dark green in the image. First, dihydroxyacetone phosphate (or glycerone phosphate) from glycolysis is used by the cytosolic enzyme glycerol-3-phosphate dehydrogenase [NAD(+)] to synthesize sn-glycerol 3-phosphate. Second, the mitochondrial outer membrane enzyme glycerol-3-phosphate acyltransferase esterifies an acyl-group to the sn-1 position of sn-glycerol 3-phosphate to form 1-acyl-sn-glycerol 3-phosphate (lysophosphatidic acid or LPA). Third, the enzyme 1-acyl-sn-glycerol-3-phosphate acyltransferase converts LPA into phosphatidic acid (PA or 1,2-diacyl-sn-glycerol 3-phosphate) by esterifying an acyl-group to the sn-2 position of the glycerol backbone. PA is then transferred to the inner mitochondrial membrane to continue cardiolipin synthesis. Fourth, magnesium-dependent phosphatidate cytidylyltransferase catalyzes the conversion of PA into CDP-diacylglycerol. Fifth, CDP-diacylglycerol--glycerol-3-phosphate 3-phosphatidyltransferase synthesizes phosphatidylglycerophosphate (PGP). Sixth, phosphatidylglycerophosphatase and protein-tyrosine phosphatase dephosphorylates PGP to form phosphatidylglycerol (PG). Last, cardiolipin synthase catalyzes the synthesis of cardiolipin by transferring a phosphatidyl group from a second CDP-diacylglycerol to PG. It requires a divalent metal cation cofactor. Newly synthesized cardiolipins undergo remodeling, a process carried out by the enzyme tafazzin. A mutated tafazzin gene disrupts this post-synthetic remodeling and causes Barth syndrome (BTHS), an X-linked human disease (PMID: 16973164). BTHS patients seem to lack acyl specificity and consequently, many potential cardiolipin species can exist (PMID: 16226238).

Proteins
Phosphatidate cytidylyltransferase 2 (CDS2, O95674); Cardiolipin synthase (CRLS1, Q9UJA2); CDP-diacylglycerol--glycerol-3-phosphate 3-phosphatidyltransferase, mitochondrial (PGS1, Q32NB8); Glycerol-3-phosphate acyltransferase 1, mitochondrial (GPAM, Q9HCL2); Glycerol-3-phosphate dehydrogenase [NAD(+)], cytoplasmic (GPD1, P21695); Phosphatidylglycerophosphatase and protein-tyrosine phosphatase 1 (PTPMT1, Q8WUK0); 1-acyl-sn-glycerol-3-phosphate acyltransferase epsilon (AGPAT5, Q9NUQ2)

Metabolites
CDP-DG(18:2(9Z,11Z)/i-14:0); CDP-DG(i-13:0/i-12:0); CL(i-13:0/i-12:0/18:2(9Z,11Z)/i-14:0); Coenzyme A; Cytidine monophosphate; Cytidine triphosphate; Dihydroxyacetone phosphate; Glycerol 3-phosphate; Hydrogen Ion; Isododecanoyl-CoA; Isotridecanoyl-CoA; LPA(i-13:0/0:0); NAD; NADH; PA(i-13:0/i-12:0); PG(i-13:0/i-12:0); PGP(i-13:0/i-12:0); Phosphate; Pyrophosphate; Water

Reactions and transport
1. NADH + Dihydroxyacetone phosphate + Hydrogen Ion => NAD + Glycerol 3-phosphate; catalyst: Glycerol-3-phosphate dehydrogenase [NAD(+)], cytoplasmic (GPD1)
2. Isotridecanoyl-CoA + Glycerol 3-phosphate => Coenzyme A + LPA(i-13:0/0:0); catalyst: Glycerol-3-phosphate acyltransferase 1, mitochondrial (GPAM)
3. LPA(i-13:0/0:0) + Isododecanoyl-CoA => Coenzyme A + PA(i-13:0/i-12:0); catalyst: 1-acyl-sn-glycerol-3-phosphate acyltransferase epsilon (AGPAT5)
4. Cytidine triphosphate + PA(i-13:0/i-12:0) => CDP-DG(i-13:0/i-12:0) + Pyrophosphate; catalyst: Phosphatidate cytidylyltransferase 2 (CDS2); EC 2.7.7.41
5. CDP-DG(i-13:0/i-12:0) + Glycerol 3-phosphate => Cytidine monophosphate + PGP(i-13:0/i-12:0); catalyst: CDP-diacylglycerol--glycerol-3-phosphate 3-phosphatidyltransferase, mitochondrial (PGS1); EC 2.7.8.5
6. Water + PGP(i-13:0/i-12:0) => PG(i-13:0/i-12:0) + Phosphate; catalyst: Phosphatidylglycerophosphatase and protein-tyrosine phosphatase 1 (PTPMT1)
7. CDP-DG(18:2(9Z,11Z)/i-14:0) + PG(i-13:0/i-12:0) => Cytidine monophosphate + CL(i-13:0/i-12:0/18:2(9Z,11Z)/i-14:0); catalyst: Cardiolipin synthase (CRLS1)

Linked pathways
Glycolysis via Dihydroxyacetone phosphate

References
PMID 16678169, PMID 21173190, PMID 22409430, PMID 18238778, PMID 16460752, PMID 24549054, PMID 7772607, PMID 14702039, PMID 17974005